A KEGG organism pathway
Organism: Streptomyces globisporus (Prokaryotes > Bacteria > Actinomycetota > Streptomyces)
Genes are placed on KEGG's reference pathway by orthology. The organism may not use every step.

## Reaction sequence 1
Step 1: Acetyl-[acyl-carrier protein] + Malonyl-[acyl-carrier protein] => Acetoacetyl-[acp]. Acetyl-[acyl-carrier protein] + Malonyl-[acyl-carrier protein] <=> Acetoacetyl-[acp] + CO2 + Acyl-carrier protein (R04355, EC 2.3.1.179). Catalysed by 3-oxoacyl-[acyl-carrier-protein] synthase II: WQO_01900, WQO_09940, WQO_28975, WQO_29975, WQO_29985, WQO_30000.
Step 2: Acetoacetyl-[acp] => (3R)-3-Hydroxybutanoyl-[acyl-carrier protein]. (3R)-3-Hydroxybutanoyl-[acyl-carrier protein] + NADP+ <=> Acetoacetyl-[acp] + NADPH + H+ (R04533, EC 1.1.1.100). Catalysed by 3-oxoacyl-[acyl-carrier protein] reductase: WQO_04505, WQO_06915, WQO_07005, WQO_07875, fabG (WQO_14445), WQO_19975, WQO_26720, WQO_28820, WQO_28960, WQO_30055, WQO_31905, WQO_31995, WQO_33160.
Step 3: (3R)-3-Hydroxybutanoyl-[acyl-carrier protein] => But-2-enoyl-[acyl-carrier protein]. (3R)-3-Hydroxybutanoyl-[acyl-carrier protein] <=> But-2-enoyl-[acyl-carrier protein] + H2O (R04428, EC 4.2.1.59). Catalysed by 3-hydroxyacyl-[acyl-carrier-protein] dehydratase: WQO_30045, WQO_30050.
Step 4: But-2-enoyl-[acyl-carrier protein] => Butyryl-[acp]. Butyryl-[acp] + NADP+ <=> But-2-enoyl-[acyl-carrier protein] + NADPH + H+ (R04430, EC 1.3.1.104). Catalysed by enoyl-[acyl-carrier protein] reductase III: WQO_30010.
Step 5: Butyryl-[acp] + Malonyl-[acyl-carrier protein] => 3-Oxohexanoyl-[acp]. Butyryl-[acp] + Malonyl-[acyl-carrier protein] <=> 3-Oxohexanoyl-[acp] + CO2 + Acyl-carrier protein (R04952, EC 2.3.1.179). Catalysed by 3-oxoacyl-[acyl-carrier-protein] synthase II: WQO_01900, WQO_09940, WQO_28975, WQO_29975, WQO_29985, WQO_30000.
Step 6: 3-Oxohexanoyl-[acp] => (3R)-3-Hydroxyhexanoyl-[acyl-carrier protein]. (3R)-3-Hydroxyhexanoyl-[acyl-carrier protein] + NADP+ <=> 3-Oxohexanoyl-[acp] + NADPH + H+ (R04953, EC 1.1.1.100). Catalysed by 3-oxoacyl-[acyl-carrier protein] reductase: WQO_04505, WQO_06915, WQO_07005, WQO_07875, fabG, WQO_19975, WQO_26720, WQO_28820, WQO_28960, WQO_30055, WQO_31905, WQO_31995, WQO_33160.
Step 7: (3R)-3-Hydroxyhexanoyl-[acyl-carrier protein] => trans-Hex-2-enoyl-[acp]. (3R)-3-Hydroxyhexanoyl-[acyl-carrier protein] <=> trans-Hex-2-enoyl-[acp] + H2O (R04954, EC 4.2.1.59). Catalysed by 3-hydroxyacyl-[acyl-carrier-protein] dehydratase: WQO_30045, WQO_30050.
Step 8: trans-Hex-2-enoyl-[acp] => Hexanoyl-[acp]. Hexanoyl-[acp] + NADP+ <=> trans-Hex-2-enoyl-[acp] + NADPH + H+ (R04956, EC 1.3.1.104). Catalysed by enoyl-[acyl-carrier protein] reductase III: WQO_30010.
Step 9: Hexanoyl-[acp] + Malonyl-[acyl-carrier protein] => 3-Oxooctanoyl-[acp]. Hexanoyl-[acp] + Malonyl-[acyl-carrier protein] <=> 3-Oxooctanoyl-[acp] + CO2 + Acyl-carrier protein (R04957, EC 2.3.1.179). Catalysed by 3-oxoacyl-[acyl-carrier-protein] synthase II: WQO_01900, WQO_09940, WQO_28975, WQO_29975, WQO_29985, WQO_30000.
Step 10: 3-Oxooctanoyl-[acp] => (3R)-3-Hydroxyoctanoyl-[acyl-carrier protein]. (3R)-3-Hydroxyoctanoyl-[acyl-carrier protein] + NADP+ <=> 3-Oxooctanoyl-[acp] + NADPH + H+ (R04536, EC 1.1.1.100). Catalysed by 3-oxoacyl-[acyl-carrier protein] reductase: WQO_04505, WQO_06915, WQO_07005, WQO_07875, fabG, WQO_19975, WQO_26720, WQO_28820, WQO_28960, WQO_30055, WQO_31905, WQO_31995, WQO_33160.
Step 11: (3R)-3-Hydroxyoctanoyl-[acyl-carrier protein] => trans-Oct-2-enoyl-[acp]. (3R)-3-Hydroxyoctanoyl-[acyl-carrier protein] <=> trans-Oct-2-enoyl-[acp] + H2O (R04537, EC 4.2.1.59). Catalysed by 3-hydroxyacyl-[acyl-carrier-protein] dehydratase: WQO_30045, WQO_30050.
Step 12: trans-Oct-2-enoyl-[acp] => Octanoyl-[acp]. Octanoyl-[acp] + NADP+ <=> trans-Oct-2-enoyl-[acp] + NADPH + H+ (R04959, EC 1.3.1.104). Catalysed by enoyl-[acyl-carrier protein] reductase III: WQO_30010.
Step 13: Octanoyl-[acp] + Malonyl-[acyl-carrier protein] => 3-Oxodecanoyl-[acp]. Octanoyl-[acp] + Malonyl-[acyl-carrier protein] <=> 3-Oxodecanoyl-[acp] + CO2 + Acyl-carrier protein (R04960, EC 2.3.1.179). Catalysed by 3-oxoacyl-[acyl-carrier-protein] synthase II: WQO_01900, WQO_09940, WQO_28975, WQO_29975, WQO_29985, WQO_30000.
Step 14: 3-Oxodecanoyl-[acp] => (3R)-3-Hydroxydecanoyl-[acyl-carrier protein]. (3R)-3-Hydroxydecanoyl-[acyl-carrier protein] + NADP+ <=> 3-Oxodecanoyl-[acp] + NADPH (R04534, EC 1.1.1.100). Catalysed by 3-oxoacyl-[acyl-carrier protein] reductase: WQO_04505, WQO_06915, WQO_07005, WQO_07875, fabG, WQO_19975, WQO_26720, WQO_28820, WQO_28960, WQO_30055, WQO_31905, WQO_31995, WQO_33160.
Step 15: (3R)-3-Hydroxydecanoyl-[acyl-carrier protein] => trans-Dec-2-enoyl-[acp]. (3R)-3-Hydroxydecanoyl-[acyl-carrier protein] <=> trans-Dec-2-enoyl-[acp] + H2O (R04535, EC 4.2.1.59). Catalysed by 3-hydroxyacyl-[acyl-carrier-protein] dehydratase: WQO_30045, WQO_30050.
Step 16: trans-Dec-2-enoyl-[acp] => Decanoyl-[acp]. Decanoyl-[acp] + NADP+ <=> trans-Dec-2-enoyl-[acp] + NADPH + H+ (R04962, EC 1.3.1.104). Catalysed by enoyl-[acyl-carrier protein] reductase III: WQO_30010.
Step 17: Decanoyl-[acp] + Malonyl-[acyl-carrier protein] => 3-Oxododecanoyl-[acp]. Decanoyl-[acp] + Malonyl-[acyl-carrier protein] <=> 3-Oxododecanoyl-[acp] + CO2 + Acyl-carrier protein (R04963, EC 2.3.1.179). Catalysed by 3-oxoacyl-[acyl-carrier-protein] synthase II: WQO_01900, WQO_09940, WQO_28975, WQO_29975, WQO_29985, WQO_30000.
Step 18: 3-Oxododecanoyl-[acp] => (3R)-3-Hydroxydodecanoyl-[acyl-carrier protein]. (3R)-3-Hydroxydodecanoyl-[acyl-carrier protein] + NADP+ <=> 3-Oxododecanoyl-[acp] + NADPH + H+ (R04964, EC 1.1.1.100). Catalysed by 3-oxoacyl-[acyl-carrier protein] reductase: WQO_04505, WQO_06915, WQO_07005, WQO_07875, fabG, WQO_19975, WQO_26720, WQO_28820, WQO_28960, WQO_30055, WQO_31905, WQO_31995, WQO_33160.
Step 19: (3R)-3-Hydroxydodecanoyl-[acyl-carrier protein] => trans-Dodec-2-enoyl-[acp]. (3R)-3-Hydroxydodecanoyl-[acyl-carrier protein] <=> trans-Dodec-2-enoyl-[acp] + H2O (R04965, EC 4.2.1.59). Catalysed by 3-hydroxyacyl-[acyl-carrier-protein] dehydratase: WQO_30045, WQO_30050.
Step 20: trans-Dodec-2-enoyl-[acp] => Dodecanoyl-[acyl-carrier protein]. Dodecanoyl-[acyl-carrier protein] + NADP+ <=> trans-Dodec-2-enoyl-[acp] + NADPH + H+ (R04725, EC 1.3.1.104). Catalysed by enoyl-[acyl-carrier protein] reductase III: WQO_30010.
Step 21: Dodecanoyl-[acyl-carrier protein] + Malonyl-[acyl-carrier protein] => 3-Oxotetradecanoyl-[acp]. Dodecanoyl-[acyl-carrier protein] + Malonyl-[acyl-carrier protein] <=> 3-Oxotetradecanoyl-[acp] + CO2 + Acyl-carrier protein (R04726, EC 2.3.1.179). Catalysed by 3-oxoacyl-[acyl-carrier-protein] synthase II: WQO_01900, WQO_09940, WQO_28975, WQO_29975, WQO_29985, WQO_30000.
Step 22: 3-Oxotetradecanoyl-[acp] => (3R)-3-Hydroxytetradecanoyl-[acyl-carrier protein]. (3R)-3-Hydroxytetradecanoyl-[acyl-carrier protein] + NADP+ <=> 3-Oxotetradecanoyl-[acp] + NADPH + H+ (R04566, EC 1.1.1.100). Catalysed by 3-oxoacyl-[acyl-carrier protein] reductase: WQO_04505, WQO_06915, WQO_07005, WQO_07875, fabG, WQO_19975, WQO_26720, WQO_28820, WQO_28960, WQO_30055, WQO_31905, WQO_31995, WQO_33160.
Step 23: (3R)-3-Hydroxytetradecanoyl-[acyl-carrier protein] => trans-Tetradec-2-enoyl-[acp]. (3R)-3-Hydroxytetradecanoyl-[acyl-carrier protein] <=> trans-Tetradec-2-enoyl-[acp] + H2O (R04568, EC 4.2.1.59). Catalysed by 3-hydroxyacyl-[acyl-carrier-protein] dehydratase: WQO_30045, WQO_30050.
Step 24: trans-Tetradec-2-enoyl-[acp] => Tetradecanoyl-[acp]. Tetradecanoyl-[acp] + NADP+ <=> trans-Tetradec-2-enoyl-[acp] + NADPH + H+ (R04967, EC 1.3.1.104). Catalysed by enoyl-[acyl-carrier protein] reductase III: WQO_30010.
Step 25: Tetradecanoyl-[acp] + Malonyl-[acyl-carrier protein] => 3-Oxohexadecanoyl-[acp]. Tetradecanoyl-[acp] + Malonyl-[acyl-carrier protein] <=> 3-Oxohexadecanoyl-[acp] + CO2 + Acyl-carrier protein (R04968, EC 2.3.1.179). Catalysed by 3-oxoacyl-[acyl-carrier-protein] synthase II: WQO_01900, WQO_09940, WQO_28975, WQO_29975, WQO_29985, WQO_30000.
Step 26: 3-Oxohexadecanoyl-[acp] => (3R)-3-Hydroxypalmitoyl-[acyl-carrier protein]. (3R)-3-Hydroxypalmitoyl-[acyl-carrier protein] + NADP+ <=> 3-Oxohexadecanoyl-[acp] + NADPH + H+ (R04543, EC 1.1.1.100). Catalysed by 3-oxoacyl-[acyl-carrier protein] reductase: WQO_04505, WQO_06915, WQO_07005, WQO_07875, fabG, WQO_19975, WQO_26720, WQO_28820, WQO_28960, WQO_30055, WQO_31905, WQO_31995, WQO_33160.
Step 27: (3R)-3-Hydroxypalmitoyl-[acyl-carrier protein] => trans-Hexadec-2-enoyl-[acp]. (3R)-3-Hydroxypalmitoyl-[acyl-carrier protein] <=> trans-Hexadec-2-enoyl-[acp] + H2O (R04544, EC 4.2.1.59). Catalysed by 3-hydroxyacyl-[acyl-carrier-protein] dehydratase: WQO_30045, WQO_30050.
Step 28: trans-Hexadec-2-enoyl-[acp] => Hexadecanoyl-[acp]. Hexadecanoyl-[acp] + NADP+ <=> trans-Hexadec-2-enoyl-[acp] + NADPH + H+ (R04970, EC 1.3.1.104). Catalysed by enoyl-[acyl-carrier protein] reductase III: WQO_30010.

## Reaction sequence 2 (genes listed for only part of it)
Step 1: Palmitoyl-CoA => trans-Hexadec-2-enoyl-CoA. Palmitoyl-CoA + FAD <=> trans-Hexadec-2-enoyl-CoA + FADH2 (R01279, EC 1.3.3.6, 1.3.8.7, 1.3.8.8). Catalysed by acyl-CoA oxidase: WQO_01910, WQO_03000; acyl-CoA dehydrogenase: WQO_02815, WQO_06240, WQO_27530; long-chain-acyl-CoA dehydrogenase: WQO_11705, WQO_30600.
Step 2: trans-Hexadec-2-enoyl-CoA <=> (S)-3-Hydroxyhexadecanoyl-CoA. (S)-3-Hydroxyhexadecanoyl-CoA <=> trans-Hexadec-2-enoyl-CoA + H2O (R04738, EC 4.2.1.17). Catalysed by enoyl-CoA hydratase: WQO_25090, WQO_29220; 3-hydroxyacyl-CoA dehydrogenase / enoyl-CoA hydratase / 3-hydroxybutyryl-CoA epimerase: WQO_30610.
Step 3: (S)-3-Hydroxyhexadecanoyl-CoA <=> 3-Oxopalmitoyl-CoA. (S)-3-Hydroxyhexadecanoyl-CoA + NAD+ <=> 3-Oxopalmitoyl-CoA + NADH + H+ (R04737, EC 1.1.1.35). Catalysed by 3-hydroxyacyl-CoA dehydrogenase / enoyl-CoA hydratase / 3-hydroxybutyryl-CoA epimerase: WQO_30610.
Step 4: 3-Oxopalmitoyl-CoA <=> Tetradecanoyl-CoA + Acetyl-CoA. Tetradecanoyl-CoA + Acetyl-CoA <=> CoA + 3-Oxopalmitoyl-CoA (R03991, EC 2.3.1.16). Catalysed by acetyl-CoA acyltransferase: WQO_07865, WQO_09520, WQO_09320, WQO_27850.
Step 5: Tetradecanoyl-CoA => trans-Tetradec-2-enoyl-CoA. Tetradecanoyl-CoA + FAD <=> trans-Tetradec-2-enoyl-CoA + FADH2 (R03990, EC 1.3.3.6, 1.3.8.7, 1.3.8.8). Catalysed by acyl-CoA oxidase: WQO_01910, WQO_03000; acyl-CoA dehydrogenase: WQO_02815, WQO_06240, WQO_27530; long-chain-acyl-CoA dehydrogenase: WQO_11705, WQO_30600.
Step 6: trans-Tetradec-2-enoyl-CoA <=> (S)-3-Hydroxytetradecanoyl-CoA. (S)-3-Hydroxytetradecanoyl-CoA <=> trans-Tetradec-2-enoyl-CoA + H2O (R04740, EC 4.2.1.17). Catalysed by enoyl-CoA hydratase: WQO_25090, WQO_29220; 3-hydroxyacyl-CoA dehydrogenase / enoyl-CoA hydratase / 3-hydroxybutyryl-CoA epimerase: WQO_30610.
Step 7: (S)-3-Hydroxytetradecanoyl-CoA <=> 3-Oxotetradecanoyl-CoA. (S)-3-Hydroxytetradecanoyl-CoA + NAD+ <=> 3-Oxotetradecanoyl-CoA + NADH (R04739, EC 1.1.1.35). Catalysed by 3-hydroxyacyl-CoA dehydrogenase / enoyl-CoA hydratase / 3-hydroxybutyryl-CoA epimerase: WQO_30610.
Step 8: 3-Oxotetradecanoyl-CoA <=> Lauroyl-CoA + Acetyl-CoA. Lauroyl-CoA + Acetyl-CoA <=> CoA + 3-Oxotetradecanoyl-CoA (R03858, EC 2.3.1.16). Catalysed by acetyl-CoA acyltransferase: WQO_07865, WQO_09520, WQO_09320, WQO_27850.
Step 9: Lauroyl-CoA => 2-trans-Dodecenoyl-CoA. Lauroyl-CoA + FAD <=> 2-trans-Dodecenoyl-CoA + FADH2 (R03857, EC 1.3.3.6, 1.3.8.7, 1.3.8.8). Catalysed by acyl-CoA oxidase: WQO_01910, WQO_03000; acyl-CoA dehydrogenase: WQO_02815, WQO_06240, WQO_27530; long-chain-acyl-CoA dehydrogenase: WQO_11705, WQO_30600.
Step 10: 2-trans-Dodecenoyl-CoA <=> (S)-3-Hydroxydodecanoyl-CoA. (S)-3-Hydroxydodecanoyl-CoA <=> 2-trans-Dodecenoyl-CoA + H2O (R04170, EC 4.2.1.17). Catalysed by enoyl-CoA hydratase: WQO_25090, WQO_29220; 3-hydroxyacyl-CoA dehydrogenase / enoyl-CoA hydratase / 3-hydroxybutyryl-CoA epimerase: WQO_30610.
Step 11: (S)-3-Hydroxydodecanoyl-CoA <=> 3-Oxododecanoyl-CoA. (S)-3-Hydroxydodecanoyl-CoA + NAD+ <=> 3-Oxododecanoyl-CoA + NADH + H+ (R04741, EC 1.1.1.35). Catalysed by 3-hydroxyacyl-CoA dehydrogenase / enoyl-CoA hydratase / 3-hydroxybutyryl-CoA epimerase: WQO_30610.
Step 12: 3-Oxododecanoyl-CoA <=> Decanoyl-CoA + Acetyl-CoA. Decanoyl-CoA + Acetyl-CoA <=> CoA + 3-Oxododecanoyl-CoA (R04742, EC 2.3.1.16). Catalysed by acetyl-CoA acyltransferase: WQO_07865, WQO_09520, WQO_09320, WQO_27850.
Step 13: Decanoyl-CoA => trans-Dec-2-enoyl-CoA. Decanoyl-CoA + FAD <=> trans-Dec-2-enoyl-CoA + FADH2 (R04754, EC 1.3.3.6, 1.3.8.7, 1.3.8.8). Catalysed by acyl-CoA oxidase: WQO_01910, WQO_03000; acyl-CoA dehydrogenase: WQO_02815, WQO_06240, WQO_27530; long-chain-acyl-CoA dehydrogenase: WQO_11705, WQO_30600.
Step 14: trans-Dec-2-enoyl-CoA <=> (S)-Hydroxydecanoyl-CoA. (S)-Hydroxydecanoyl-CoA <=> trans-Dec-2-enoyl-CoA + H2O (R04744, EC 4.2.1.17). Catalysed by enoyl-CoA hydratase: WQO_25090, WQO_29220; 3-hydroxyacyl-CoA dehydrogenase / enoyl-CoA hydratase / 3-hydroxybutyryl-CoA epimerase: WQO_30610.
Step 15: (S)-Hydroxydecanoyl-CoA <=> 3-Oxodecanoyl-CoA. Reaction R04743. No gene is listed for this step.
Step 16: 3-Oxodecanoyl-CoA <=> Octanoyl-CoA + Acetyl-CoA. Octanoyl-CoA + Acetyl-CoA <=> CoA + 3-Oxodecanoyl-CoA (R03778, EC 2.3.1.16). Catalysed by acetyl-CoA acyltransferase: WQO_07865, WQO_09520, WQO_09320, WQO_27850.
Step 17: Octanoyl-CoA => trans-Oct-2-enoyl-CoA. Octanoyl-CoA + FAD <=> trans-Oct-2-enoyl-CoA + FADH2 (R03777, EC 1.3.3.6, 1.3.8.7, 1.3.8.8). Catalysed by acyl-CoA oxidase: WQO_01910, WQO_03000; acyl-CoA dehydrogenase: WQO_02815, WQO_06240, WQO_27530; long-chain-acyl-CoA dehydrogenase: WQO_11705, WQO_30600.
Step 18: trans-Oct-2-enoyl-CoA <=> (S)-3-Hydroxyoctanoyl-CoA. (S)-3-Hydroxyoctanoyl-CoA <=> trans-Oct-2-enoyl-CoA + H2O (R04746, EC 4.2.1.17). Catalysed by enoyl-CoA hydratase: WQO_25090, WQO_29220; 3-hydroxyacyl-CoA dehydrogenase / enoyl-CoA hydratase / 3-hydroxybutyryl-CoA epimerase: WQO_30610.
Step 19: (S)-3-Hydroxyoctanoyl-CoA <=> 3-Oxooctanoyl-CoA. (S)-3-Hydroxyoctanoyl-CoA + NAD+ <=> 3-Oxooctanoyl-CoA + NADH + H+ (R04745, EC 1.1.1.35). Catalysed by 3-hydroxyacyl-CoA dehydrogenase / enoyl-CoA hydratase / 3-hydroxybutyryl-CoA epimerase: WQO_30610.
Step 20: 3-Oxooctanoyl-CoA <=> Hexanoyl-CoA + Acetyl-CoA. Hexanoyl-CoA + Acetyl-CoA <=> CoA + 3-Oxooctanoyl-CoA (R04747, EC 2.3.1.16). Catalysed by acetyl-CoA acyltransferase: WQO_07865, WQO_09520, WQO_09320, WQO_27850.
Step 21: Hexanoyl-CoA => trans-Hex-2-enoyl-CoA. Hexanoyl-CoA + FAD <=> trans-Hex-2-enoyl-CoA + FADH2 (R04751, EC 1.3.3.6, 1.3.8.7, 1.3.8.8). Catalysed by acyl-CoA oxidase: WQO_01910, WQO_03000; acyl-CoA dehydrogenase: WQO_02815, WQO_06240, WQO_27530; long-chain-acyl-CoA dehydrogenase: WQO_11705, WQO_30600.
Step 22: trans-Hex-2-enoyl-CoA <=> (S)-Hydroxyhexanoyl-CoA. (S)-Hydroxyhexanoyl-CoA <=> trans-Hex-2-enoyl-CoA + H2O (R04749, EC 4.2.1.17). Catalysed by enoyl-CoA hydratase: WQO_25090, WQO_29220; 3-hydroxyacyl-CoA dehydrogenase / enoyl-CoA hydratase / 3-hydroxybutyryl-CoA epimerase: WQO_30610.
Step 23: (S)-Hydroxyhexanoyl-CoA <=> 3-Oxohexanoyl-CoA. (S)-Hydroxyhexanoyl-CoA + NAD+ <=> 3-Oxohexanoyl-CoA + NADH + H+ (R04748, EC 1.1.1.35). Catalysed by 3-hydroxyacyl-CoA dehydrogenase / enoyl-CoA hydratase / 3-hydroxybutyryl-CoA epimerase: WQO_30610.
Step 24: 3-Oxohexanoyl-CoA <=> Butanoyl-CoA + Acetyl-CoA. Acetyl-CoA + Butanoyl-CoA <=> CoA + 3-Oxohexanoyl-CoA (R01177, EC 2.3.1.16, 2.3.1.9). Catalysed by acetyl-CoA C-acetyltransferase: WQO_01025, WQO_07865, WQO_09520, WQO_13275, WQO_14440, WQO_24815, WQO_28380, WQO_30605; acetyl-CoA acyltransferase: WQO_07865, WQO_09520, WQO_09320, WQO_27850.
Step 25: Butanoyl-CoA <=> Crotonoyl-CoA. Butanoyl-CoA + FAD <=> FADH2 + Crotonoyl-CoA (R01175, EC 1.3.3.6, 1.3.8.7). Catalysed by acyl-CoA oxidase: WQO_01910, WQO_03000; acyl-CoA dehydrogenase: WQO_02815, WQO_06240, WQO_27530.
Step 26: Crotonoyl-CoA <=> (S)-3-Hydroxybutanoyl-CoA. (S)-3-Hydroxybutanoyl-CoA <=> Crotonoyl-CoA + H2O (R03026, EC 4.2.1.17). Catalysed by enoyl-CoA hydratase: WQO_25090, WQO_29220; 3-hydroxyacyl-CoA dehydrogenase / enoyl-CoA hydratase / 3-hydroxybutyryl-CoA epimerase: WQO_30610.
Step 27: (S)-3-Hydroxybutanoyl-CoA <=> Acetoacetyl-CoA. (S)-3-Hydroxybutanoyl-CoA + NAD+ <=> Acetoacetyl-CoA + NADH + H+ (R01975, EC 1.1.1.35). Catalysed by 3-hydroxyacyl-CoA dehydrogenase / enoyl-CoA hydratase / 3-hydroxybutyryl-CoA epimerase: WQO_30610.
Step 28: Acetoacetyl-CoA <=> Acetyl-CoA. 2 Acetyl-CoA <=> CoA + Acetoacetyl-CoA (R00238, EC 2.3.1.16, 2.3.1.9). Catalysed by acetyl-CoA C-acetyltransferase: WQO_01025, WQO_07865, WQO_09520, WQO_13275, WQO_14440, WQO_24815, WQO_28380, WQO_30605; acetyl-CoA acyltransferase: WQO_07865, WQO_09520, WQO_09320, WQO_27850.

## Reaction sequence 3 (genes listed for only part of it)
Step 1: Acetyl-CoA => Malonyl-CoA. ATP + Acetyl-CoA + HCO3- <=> ADP + Orthophosphate + Malonyl-CoA (R00742, EC 6.4.1.2). Catalysed by acetyl-CoA/propionyl-CoA/long-chain acyl-CoA carboxylase, biotin carboxylase, biotin carboxyl carrier protein: WQO_22460.
Step 2: Malonyl-CoA => Malonyl-[acyl-carrier protein]. Malonyl-CoA + Acyl-carrier protein <=> CoA + Malonyl-[acyl-carrier protein] (R01626, EC 2.3.1.39). Catalysed by [acyl-carrier-protein] S-malonyltransferase: WQO_09925, WQO_29955.
Step 3: From the substrate of step 1: Acetyl-CoA => Acetyl-[acyl-carrier protein]. Reaction R01624. No gene is listed for this step.
Step 4: Acetyl-[acyl-carrier protein] + Malonyl-[acyl-carrier protein] => Acetoacetyl-[acp]. Reaction R04355 (WQO_01900, WQO_09940, WQO_28975, WQO_29975, WQO_29985, WQO_30000), as in step 1 of reaction sequence 1.
* Alternative to steps 3-4: Acetyl-CoA + Malonyl-[acyl-carrier protein] => Acetoacetyl-[acp]. Acetyl-CoA + Malonyl-[acyl-carrier protein] <=> Acetoacetyl-[acp] + CoA + CO2 (R10707, EC 2.3.1.180). Catalysed by 3-oxoacyl-[acyl-carrier-protein] synthase III: WQO_01920, WQO_03785, WQO_09930, WQO_28955, WQO_29810.

## Further reactions
* (6Z,9Z,12Z,15Z,18Z,21Z)-Tetracosahexaenoyl-CoA => (2E,6Z,9Z,12Z,15Z,18Z,21Z)-Tetracosaheptaenoyl-CoA. (6Z,9Z,12Z,15Z,18Z,21Z)-Tetracosahexaenoyl-CoA + Oxygen <=> (2E,6Z,9Z,12Z,15Z,18Z,21Z)-Tetracosaheptaenoyl-CoA + Hydrogen peroxide (R07934, EC 1.3.3.6). Catalysed by acyl-CoA oxidase: WQO_01910, WQO_03000.
* (6Z,9Z,12Z,15Z,18Z)-Tetracosapentaenoyl-CoA => (2E,6Z,9Z,12Z,15Z,18Z)-Tetracosahexaenoyl-CoA. (6Z,9Z,12Z,15Z,18Z)-Tetracosapentaenoyl-CoA + Oxygen <=> (2E,6Z,9Z,12Z,15Z,18Z)-Tetracosahexaenoyl-CoA + Hydrogen peroxide (R07950, EC 1.3.3.6). Catalysed by acyl-CoA oxidase: WQO_01910, WQO_03000.
* Hexadecanoic acid => Palmitoyl-CoA. ATP + Hexadecanoic acid + CoA <=> AMP + Palmitoyl-CoA + Diphosphate (R01280, EC 6.2.1.3). Catalysed by long-chain-fatty-acid---CoA ligase: WQO_01110, WQO_06255, WQO_08455, WQO_10570, WQO_14435, WQO_29785.
* Hexadecanoyl-[acp] => 3-Oxostearoyl-[acp]. Hexadecanoyl-[acp] + Malonyl-[acyl-carrier protein] <=> 3-Oxostearoyl-[acp] + Acyl-carrier protein + CO2 (R07762, EC 2.3.1.179). Catalysed by 3-oxoacyl-[acyl-carrier-protein] synthase II: WQO_01900, WQO_09940, WQO_28975, WQO_29975, WQO_29985, WQO_30000.
* 3-Oxostearoyl-[acp] => (3R)-3-Hydroxyoctadecanoyl-[acyl-carrier protein]. 3-Oxostearoyl-[acp] + NADPH + H+ <=> (3R)-3-Hydroxyoctadecanoyl-[acyl-carrier protein] + NADP+ (R07763, EC 1.1.1.100). Catalysed by 3-oxoacyl-[acyl-carrier protein] reductase: WQO_04505, WQO_06915, WQO_07005, WQO_07875, fabG, WQO_19975, WQO_26720, WQO_28820, WQO_28960, WQO_30055, WQO_31905, WQO_31995, WQO_33160.
* (3R)-3-Hydroxyoctadecanoyl-[acyl-carrier protein] => (2E)-Octadecenoyl-[acp]. (3R)-3-Hydroxyoctadecanoyl-[acyl-carrier protein] <=> (2E)-Octadecenoyl-[acp] + H2O (R07764, EC 2.3.1.-, 4.2.1.-). Catalysed by 3-hydroxyacyl-[acyl-carrier-protein] dehydratase: WQO_30045, WQO_30050.
* Links Octadecanoyl-[acyl-carrier protein] and Oleoyl-[acyl-carrier protein]. Octadecanoyl-[acyl-carrier protein] + 2 Reduced ferredoxin + Oxygen + 2 H+ <=> Oleoyl-[acyl-carrier protein] + 2 Oxidized ferredoxin + 2 H2O (R03370, EC 1.14.19.2). Catalysed by acyl-[acyl-carrier protein] desaturase: WQO_30535.
* Links Stearoyl-CoA and Oleoyl-CoA. Stearoyl-CoA + 2 Ferrocytochrome b5 + Oxygen + 2 H+ <=> Oleoyl-CoA + 2 Ferricytochrome b5 + 2 H2O (R02222, EC 1.14.19.1). Catalysed by stearoyl-CoA desaturase (Delta-9 desaturase): WQO_13645.
* Links Stearoyl-CoA and Oleoyl-CoA. Stearoyl-CoA + NADPH + H+ + Oxygen <=> Oleoyl-CoA + NADP+ + 2 H2O (R12048, EC 1.14.19.-). Catalysed by NADPH-dependent stearoyl-CoA 9-desaturase: WQO_18360; stearoyl-CoA 9-desaturase NADPH oxidoreductase: WQO_18355.

The pathway described above: Fatty acid metabolism - Streptomyces globisporus
KEGG pathway sgb01212
Class: Pathway map

## Modules complete in this genome
* beta-Oxidation, acyl-CoA synthesis (M00086)
* Fatty acid biosynthesis, elongation (M00083)
* beta-Oxidation (M00087)
